community_model_Steady_com (Aruldoss-Immanuel/Community_model): Cell Envelope Biosynthesis
Organism: Lactiplantibacillus plantarum WCFS1
138 reactions and 58 genes.
The model file names no subsystems; reactions are grouped by the subsystem or pathway that their identifiers have in BiGG, VMH, KEGG or MetaCyc, so a group may be only a fragment of its pathway.

1. Phosphoglucosamine mutase, EC 5.4.2.10
   D-Glucosamine 1-phosphate ⇌ D-Glucosamine 6-phosphate  (cytosol)
   Genes: b3176

2. Glutamate racemase, EC 5.1.1.3
   D-Glutamate ⇌ L-Glutamate  (cytosol)
   Genes: b3967

3. DTDP-4-amino-4,6-dideoxy-D-glucose transaminase, EC 2.6.1.59
   dTDP-4-dehydro-6-deoxy-D-glucose + L-Glutamate → 2-Oxoglutarate + DTDP-4-amino-4,6-dideoxy-D-galactose  (cytosol)
   Genes: b3791

4. DTDP-4-amino-4,6-dideoxy-D-glucose acetyltransferase, EC 2.3.1.210
   DTDP-4-amino-4,6-dideoxy-D-galactose + Acetyl-CoA → DTDP-4-acetamido-4,6-dideoxy-D-galactose + CoA + H+  (cytosol)
   Genes: b3790

5. DTDP-N-4-acetamido-4,6-dideoxy-D-galactose transferase, EC 2.4.1.325
   DTDP-4-acetamido-4,6-dideoxy-D-galactose + Undecaprenyl-diphospho-N-acetylglucosamine-N-acetylmannosaminuronate → Undecaprenyl-diphospho N-acetylglucosamine-N-acetylmannosaminuronate-N-acetamido-4,6-dideoxy-D-galactose + dTDP + H+  (cytosol)
   Genes: b4481

6. Glucose-1-phosphate thymidylyltransferase, EC 2.7.7.24
   dTTP + D-Glucose 1-phosphate + H+ → dTDPglucose + Diphosphate  (cytosol)
   Genes: b2039 or b3789

7. DTDPglucose 4,6-dehydratase, EC 4.2.1.46
   dTDPglucose → dTDP-4-dehydro-6-deoxy-D-glucose + H2O  (cytosol)
   Genes: b3788 or b2041

8. DTDP-4-dehydrorhamnose 3,5-epimerase, EC 5.1.3.13
   dTDP-4-dehydro-6-deoxy-D-glucose → dTDP-4-dehydro-6-deoxy-L-mannose  (cytosol)
   Genes: b2038

9. DTDP-4-dehydrorhamnose reductase, EC 1.1.1.133
   dTDP-4-dehydro-6-deoxy-L-mannose + H+ + NADPH → dTDP-L-rhamnose + NADP+  (cytosol)
   Genes: b2040

10. UDPgalactopyranose mutase, EC 5.4.99.9
   UDPgalactose → UDP-D-galacto-1,4-furanose  (cytosol)
   Genes: b2036

11. UTP-glucose-1-phosphate uridylyltransferase (irreversible), EC 2.7.7.9, 2.7.7.64
   D-Glucose 1-phosphate + H+ + UTP → Diphosphate + UDPglucose  (cytosol)
   Genes: b1236

12. UDPglucose 6-dehydrogenase, EC 1.1.1.22
   H2O + 2 NAD+ + UDPglucose → 3 H+ + 2 NADH + UDP-D-glucuronate  (cytosol)
   Genes: b2028

13. Undecaprenyl-phosphate glucose phosphotransferase
   Undecaprenyl phosphate + UDPglucose ⇌ Undecaprenol-diphosphate-glucose + UMP  (cytosol)
   Genes: b2047

14. Glucosamine-1-phosphate N-acetyltransferase, EC 2.3.1.4, 2.3.1.157
   Acetyl-CoA + D-Glucosamine 1-phosphate → N-Acetyl-D-glucosamine 1-phosphate + CoA + H+  (cytosol)
   Genes: b3730

15. UDP-N-acetylglucosamine diphosphorylase, EC 2.7.7.23
   N-Acetyl-D-glucosamine 1-phosphate + H+ + UTP → Diphosphate + UDP-N-acetyl-D-glucosamine  (cytosol)
   Genes: b3730

16. UDP-N-acetylglucosamine 1-carboxyvinyltransferase, EC 2.5.1.7
   Phosphoenolpyruvate + UDP-N-acetyl-D-glucosamine → Phosphate + UDP-N-acetyl-3-O-(1-carboxyvinyl)-D-glucosamine  (cytosol)
   Genes: b3189

17. UDP-N-acetylenolpyruvoylglucosamine reductase, EC 1.3.1.98
   H+ + NADPH + UDP-N-acetyl-3-O-(1-carboxyvinyl)-D-glucosamine → NADP+ + UDP-N-acetylmuramate  (cytosol)
   Genes: b3972

18. UDP-N-acetylmuramoyl-L-alanine synthetase, EC 6.3.2.8
   L-Alanine + ATP + UDP-N-acetylmuramate → ADP + H+ + Phosphate + UDP-N-acetylmuramoyl-L-alanine  (cytosol)
   Genes: b0091

19. UDP-N-acetylmuramoyl-L-alanyl-D-glutamate synthetase, EC 6.3.2.9
   ATP + D-Glutamate + UDP-N-acetylmuramoyl-L-alanine → ADP + H+ + Phosphate + UDP-N-acetylmuramoyl-L-alanyl-D-glutamate  (cytosol)
   Genes: b0088

20. UDP-N-acetylmuramoyl-L-alanyl-D-glutamyl-meso-2,6-diaminopimelate synthetase, EC 6.3.2.13
   "meso-2,6-Diaminoheptanedioate" + ATP + UDP-N-acetylmuramoyl-L-alanyl-D-glutamate → ADP + H+ + Phosphate + UDP-N-acetylmuramoyl-L-alanyl-D-gamma-glutamyl-meso-2,6-diaminopimelate  (cytosol)
   Genes: b0085

21. UDP-N-acetylmuramoyl-L-alanyl-D-glutamyl-meso-2,6-diaminopimeloyl-D-alanyl-D-alanine synthetase, EC 6.3.2.10
   D-Alanyl-D-alanine + ATP + UDP-N-acetylmuramoyl-L-alanyl-D-gamma-glutamyl-meso-2,6-diaminopimelate → ADP + H+ + Phosphate + ugmda  (cytosol)
   Genes: b0086

22. Phospho-N-acetylmuramoyl-pentapeptide-transferase (meso-2,6-diaminopimelate), EC 2.7.8.13
   Undecaprenyl phosphate + ugmda → "Undecaprenyl-diphospho-N-acetylmuramoyl-L-alanyl-D-glutamyl-meso-2,6-diaminopimeloyl-D-alanyl-D-alanine" + UMP  (cytosol)
   Genes: b0087

23. UDP-N-acetylglucosamine-N-acetylmuramyl-(pentapeptide)pyrophosphoryl-undecaprenol N-acetylglucosamine transferase, EC 2.4.1.227
   UDP-N-acetyl-D-glucosamine + "Undecaprenyl-diphospho-N-acetylmuramoyl-L-alanyl-D-glutamyl-meso-2,6-diaminopimeloyl-D-alanyl-D-alanine" → H+ + "Undecaprenyl-diphospho-N-acetylmuramoyl-(N-acetylglucosamine)-L-ala-D-glu-meso-2,6-diaminopimeloyl-D-ala-D-ala" + UDP  (cytosol)
   Genes: b0090

24. UDP-N-acetylglucosamine 2-epimerase, EC 5.1.3.14
   UDP-N-acetyl-D-glucosamine ⇌ UDP-N-acetyl-D-mannosamine  (cytosol)
   Genes: b3786

25. UDP-N-acetyl-D-mannosamine oxidoreductase, EC 1.1.1.336
   H2O + 2 NAD+ + UDP-N-acetyl-D-mannosamine → 3 H+ + 2 NADH + UDP-N-acetyl-D-mannosaminouronate  (cytosol)
   Genes: b3787

26. UDP-N-acetyl-D-mannosaminuronic acid transferase, EC 2.4.1.180
   UDP-N-acetyl-D-mannosaminouronate + Undecaprenyl diphospho N-acetyl-glucosamine → Undecaprenyl-diphospho-N-acetylglucosamine-N-acetylmannosaminuronate + H+ + UDP  (cytosol)
   Genes: b3794

27. UDP-N-acetylglucosamine:undecaprenylphosphate N-acetylglucosamine -1-phosphate transferase
   UDP-N-acetyl-D-glucosamine + Undecaprenyl phosphate → UMP + Undecaprenyl diphospho N-acetyl-glucosamine  (cytosol)
   Genes: b3784

28. Poly-?-1,6-N-acetyl-D-glucosamine synthase
   Poly-?-1,6-N-acetyl-D-glucosamine + UDP ⇌ UDP-N-acetyl-D-glucosamine  (cytosol)
   Genes: b1021 and b1022

29. Glutamine-fructose-6-phosphate transaminase, EC 2.6.1.16
   D-Fructose 6-phosphate + L-Glutamine → D-Glucosamine 6-phosphate + L-Glutamate  (cytosol)
   Genes: b3729

30. Ethanolamine ammonia-lyase, EC 4.3.1.7
   Ethanolamine → Acetaldehyde + Ammonium  (cytosol)
   Genes: b2441 and b2440

31. Myo-inositol 1-phosphatase, EC 3.1.3.25
   H2O + 1D-myo-Inositol 1-phosphate → myo-Inositol + Phosphate  (cytosol)
   Genes: b2533

32. Fatty-acid-CoA ligase (hexadecanoate transport via vectoral Co-A coupling)
   Hexadecanoate (n-C16:0) [periplasm] + ATP [cytosol] + CoA [cytosol] + H+ [periplasm] → AMP [cytosol] + H+ [cytosol] + Palmitoyl-CoA (n-C16:0CoA) [cytosol] + Diphosphate [cytosol]
   Genes: b1701 or b1805

33. Fatty-acid-CoA thioesterase (hexadecanoate), EC 3.1.2.22, 3.1.2.2
   H2O + Palmitoyl-CoA (n-C16:0CoA) → CoA + H+ + Hexadecanoate (n-C16:0)  (cytosol)
   Genes: b0452

34. Acyl-[acyl-carrier-protein] synthetase  (n-C16:0), EC 6.2.1.20
   acyl carrier protein + ATP + Hexadecanoate (n-C16:0) → AMP + Hexadecanoyl acyl carrier protein + Diphosphate  (cytosol)
   Genes: b1094 and b2836

35. 3-oxoacyl-[acyl-carrier-protein] synthase (n-C18:0), EC 2.3.1.41
   H+ + Malonyl acyl carrier protein + Hexadecanoyl acyl carrier protein → 3 Oxooctadecanoyl acp + acyl carrier protein + CO2  (cytosol)
   Genes: b1095 or b2323

36. 3-oxoacyl-[acyl-carrier-protein] reductase (n-C18:0), EC 1.1.1.100
   3 Oxooctadecanoyl acp + H+ + NADPH ⇌ (R)-3-Hydroxyoctadecanoyl-[acyl-carrier protein] + NADP+  (cytosol)
   Genes: b1093

37. 3-hydroxyacyl-[acyl-carrier-protein] dehydratase (n-C18:0), EC 4.2.1.61, 4.2.1.-, 2.3.1.-
   (R)-3-Hydroxyoctadecanoyl-[acyl-carrier protein] → H2O + trans-octadec-2-enoyl-[acyl-carrier protein]  (cytosol)
   Genes: b0954 or b0180

38. Enoyl-[acyl-carrier-protein] reductase (NADH) (n-C18:0), EC 1.3.1.9
   H+ + NADH + trans-octadec-2-enoyl-[acyl-carrier protein] → NAD+ + ocdcaACP  (cytosol)
   Genes: b1288

39. Enoyl-[acyl-carrier-protein] reductase (NADPH) (n-C18:0), EC 1.3.1.10
   H+ + NADPH + trans-octadec-2-enoyl-[acyl-carrier protein] → NADP+ + ocdcaACP  (cytosol)
   Genes: b1288

40. Acyl-[acyl-carrier-protein] synthetase (n-C14:0), EC 6.2.1.20
   acyl carrier protein + ATP + tetradecanoate (n-C14:0) → AMP + Tetradecanoyl acyl carrier protein + Diphosphate  (cytosol)
   Genes: b1094 and b2836

41. 3-oxoacyl-[acyl-carrier-protein] synthase (n-C16:0), EC 2.3.1.86
   H+ + Malonyl acyl carrier protein + Tetradecanoyl acyl carrier protein → 3 Oxohexadecanoyl acp + acyl carrier protein + CO2  (cytosol)
   Genes: b2323 or b1095

42. 3-oxoacyl-[acyl-carrier-protein] reductase (n-C16:0), EC 2.3.1.86, 2.3.1.-, 2.3.1.85, 1.1.1.100
   3 Oxohexadecanoyl acp + H+ + NADPH ⇌ R-3-hydroxypalmitoyl-[acyl-carrier protein] + NADP+  (cytosol)
   Genes: b1093

43. 3-hydroxyacyl-[acyl-carrier-protein] dehydratase (n-C16:0), EC 2.3.1.85, 2.3.1.86, 4.2.1.61, 4.2.1.59, 2.3.1.-
   R-3-hydroxypalmitoyl-[acyl-carrier protein] → H2O + trans-Hexadec-2-enoyl-[acyl-carrier protein]  (cytosol)
   Genes: b0954 or b0180

44. Enoyl-[acyl-carrier-protein] reductase (NADPH) (n-C16:0), EC 1.3.1.10
   H+ + NADPH + trans-Hexadec-2-enoyl-[acyl-carrier protein] → NADP+ + Hexadecanoyl acyl carrier protein  (cytosol)
   Genes: b1288

45. Fatty-acyl-ACP hydrolase, EC 3.1.2.14
   H2O + Hexadecanoyl acyl carrier protein → acyl carrier protein + H+ + Hexadecanoate (n-C16:0)  (cytosol)
   Genes: b0404

46. Acyl-[acyl-carrier-protein] synthetase  (n-C14:1), EC 6.2.1.20
   acyl carrier protein + ATP + ttdcea → AMP + Diphosphate + tdeACP  (cytosol)
   Genes: b1094 and b2836

47. 3-oxoacyl-[acyl-carrier-protein] synthase (n-C16:1), EC 2.3.1.41
   H+ + Malonyl acyl carrier protein + tdeACP → 3ocpalm9eACP + acyl carrier protein + CO2  (cytosol)
   Genes: b2323

48. 3-oxoacyl-[acyl-carrier-protein] reductase (n-C16:1), EC 1.1.1.100
   3ocpalm9eACP + H+ + NADPH → 3hcpalm9eACP + NADP+  (cytosol)
   Genes: b1093

49. 3-hydroxyacyl-[acyl-carrier-protein] dehydratase (n-C16:1), EC 4.2.1.61
   3hcpalm9eACP → H2O + t3c9palmeACP  (cytosol)
   Genes: b0954 or b0180

50. Enoyl-[acyl-carrier-protein] reductase (NADH) (n-C16:1), EC 1.3.1.9
   H+ + NADH + t3c9palmeACP → hdeACP + NAD+  (cytosol)
   Genes: b1288

51. 3-oxoacyl-[acyl-carrier-protein] synthase (n-C18:1), EC 2.3.1.179
   H+ + hdeACP + Malonyl acyl carrier protein → 3ocvac11eACP + acyl carrier protein + CO2  (cytosol)
   Genes: b1095

52. 3-oxoacyl-[acyl-carrier-protein] reductase (n-C18:1), EC 1.1.1.100
   3ocvac11eACP + H+ + NADPH → 3hcvac11eACP + NADP+  (cytosol)
   Genes: b1093

53. 3-hydroxyacyl-[acyl-carrier-protein] dehydratase (n-C18:1), EC 4.2.1.61
   3hcvac11eACP → H2O + t3c11vaceACP  (cytosol)
   Genes: b0954 or b0180

54. Enoyl-[acyl-carrier-protein] reductase (NADH) (n-C18:1), EC 1.3.1.9
   H+ + NADH + t3c11vaceACP → NAD+ + cis-octadec-11-enoyl-[acyl-carrier protein] (n-C18:1)  (cytosol)
   Genes: b1288

55. Enoyl-[acyl-carrier-protein] reductase (NADPH) (n-C18:1), EC 1.3.1.10
   H+ + NADPH + t3c11vaceACP → NADP+ + cis-octadec-11-enoyl-[acyl-carrier protein] (n-C18:1)  (cytosol)
   Genes: b1288

56. Acyl-[acyl-carrier-protein] synthetase  (n-C16:1)
   acyl carrier protein + ATP + hdcea → AMP + hdeACP + Diphosphate  (cytosol)
   Genes: b2836 and b1094

57. Fatty-acyl-ACP hydrolase, EC 3.1.2.14
   H2O + hdeACP → acyl carrier protein + H+ + hdcea  (cytosol)
   Genes: b0404

58. Acyl-[acyl-carrier-protein] synthetase  (n-C18:1)
   acyl carrier protein + ATP + octadecenoate (n-C18:1) → AMP + cis-octadec-11-enoyl-[acyl-carrier protein] (n-C18:1) + Diphosphate  (cytosol)
   Genes: b1094 and b2836

59. Acyl-[acyl-carrier-protein] synthetase  (n-C10:0), EC 6.2.1.20
   acyl carrier protein + ATP + Decanoate (n-C10:0) → AMP + Decanoyl acyl carrier protein + Diphosphate  (cytosol)
   Genes: b1094 and b2836

60. 3-oxoacyl-[acyl-carrier-protein] synthase (n-C12:0), EC 2.3.1.86
   Decanoyl acyl carrier protein + H+ + Malonyl acyl carrier protein → 3 Oxododecanoyl acyl carrier protein + acyl carrier protein + CO2  (cytosol)
   Genes: b1095 or b2323

61. 3-oxoacyl-[acyl-carrier-protein] reductase (n-C12:0), EC 2.3.1.86, 2.3.1.-, 2.3.1.85, 1.1.1.100
   3 Oxododecanoyl acyl carrier protein + H+ + NADPH ⇌ (R)-3-Hydroxydodecanoyl-[acyl-carrier protein] + NADP+  (cytosol)
   Genes: b1093

62. 3-hydroxyacyl-[acyl-carrier-protein] dehydratase (n-C12:0), EC 2.3.1.85, 4.2.1.58, 4.2.1.60, 2.3.1.86, 4.2.1.61, 4.2.1.59, 2.3.1.-
   (R)-3-Hydroxydodecanoyl-[acyl-carrier protein] → H2O + trans-Dodec-2-enoyl-[acyl-carrier protein]  (cytosol)
   Genes: b0180 or b0954

63. Enoyl-[acyl-carrier-protein] reductase (NADPH) (n-C12:0), EC 2.3.1.86
   H+ + NADPH + trans-Dodec-2-enoyl-[acyl-carrier protein] → Dodecanoyl acyl carrier protein + NADP+  (cytosol)
   Genes: b1288

64. 3-oxoacyl-[acyl-carrier-protein] synthase (n-C14:0), EC 2.3.1.86
   Dodecanoyl acyl carrier protein + H+ + Malonyl acyl carrier protein → 3 Oxotetradecanoyl acyl carrier protein + acyl carrier protein + CO2  (cytosol)
   Genes: b2323 or b1095

65. 3-oxoacyl-[acyl-carrier-protein] reductase (n-C14:0), EC 2.3.1.86, 2.3.1.-, 2.3.1.85, 1.1.1.100
   3 Oxotetradecanoyl acyl carrier protein + H+ + NADPH ⇌ (R)-3-Hydroxytetradecanoyl-[acyl-carrier protein] + NADP+  (cytosol)
   Genes: b1093

66. 3-hydroxyacyl-[acyl-carrier-protein] dehydratase (n-C14:0), EC 2.3.1.85, 2.3.1.86, 4.2.1.61, 4.2.1.59, 2.3.1.-
   (R)-3-Hydroxytetradecanoyl-[acyl-carrier protein] → H2O + trans-Tetradec-2-enoyl-[acyl-carrier protein]  (cytosol)
   Genes: b0954 or b0180

67. Enoyl-[acyl-carrier-protein] reductase (NADH) (n-C14:0), EC 2.3.1.-
   H+ + NADH + trans-Tetradec-2-enoyl-[acyl-carrier protein] → Tetradecanoyl acyl carrier protein + NAD+  (cytosol)
   Genes: b1288

68. Fatty-acyl-ACP hydrolase, EC 3.1.2.14
   H2O + Tetradecanoyl acyl carrier protein → acyl carrier protein + H+ + tetradecanoate (n-C14:0)  (cytosol)
   Genes: b0404

69. Acyl-[acyl-carrier-protein] synthetase  (n-C8:0)
   acyl carrier protein + ATP + octanoate (n-C8:0) → AMP + Octanoyl acyl carrier protein + Diphosphate  (cytosol)
   Genes: b1094 and b2836

70. 3-oxoacyl-[acyl-carrier-protein] synthase (n-C10:0), EC 2.3.1.86
   H+ + Malonyl acyl carrier protein + Octanoyl acyl carrier protein → 3 Oxodecanoyl acyl carrier protein + acyl carrier protein + CO2  (cytosol)
   Genes: b2323 or b1095

71. 3-oxoacyl-[acyl-carrier-protein] reductase (n-C10:0), EC 2.3.1.86, 2.3.1.-, 2.3.1.85, 1.1.1.100
   3 Oxodecanoyl acyl carrier protein + H+ + NADPH ⇌ (R)-3-Hydroxydecanoyl-[acyl-carrier protein] + NADP+  (cytosol)
   Genes: b1093

72. 3-hydroxyacyl-[acyl-carrier-protein] dehydratase (n-C10:0), EC 2.3.1.85, 4.2.1.58, 4.2.1.60, 2.3.1.86, 4.2.1.61, 4.2.1.59, 2.3.1.-
   (R)-3-Hydroxydecanoyl-[acyl-carrier protein] → H2O + trans-Dec-2-enoyl-[acyl-carrier protein]  (cytosol)
   Genes: b0954 or b0180

73. Trans-2-decenoyl-ACP isomerase
   trans-Dec-2-enoyl-[acyl-carrier protein] ⇌ cis-dec-3-enoyl-[acyl-carrier protein] (n-C10:1)  (cytosol)
   Genes: b0954

74. 3-oxoacyl-[acyl-carrier-protein] synthase (n-C12:1), EC 2.3.1.41
   cis-dec-3-enoyl-[acyl-carrier protein] (n-C10:1) + H+ + Malonyl acyl carrier protein → 3-oxo-cis-dodec-5-enoyl-[acyl-carrier protein] + acyl carrier protein + CO2  (cytosol)
   Genes: b2323

75. 3-oxoacyl-[acyl-carrier-protein] reductase (n-C12:1), EC 1.1.1.100
   3-oxo-cis-dodec-5-enoyl-[acyl-carrier protein] + H+ + NADPH → (R)-3-hydroxy-cis-dodec-5-enoyl-[acyl-carrier protein] + NADP+  (cytosol)
   Genes: b1093

76. 3-hydroxyacyl-[acyl-carrier-protein] dehydratase (n-C12:1), EC 4.2.1.61
   (R)-3-hydroxy-cis-dodec-5-enoyl-[acyl-carrier protein] → H2O + trans-3-cis-5-dodecenoyl-[acyl-carrier protein]  (cytosol)
   Genes: b0954 or b0180

77. Enoyl-[acyl-carrier-protein] reductase (NADPH) (n-C12:1), EC 1.3.1.10
   H+ + NADPH + trans-3-cis-5-dodecenoyl-[acyl-carrier protein] → cddec5eACP + NADP+  (cytosol)
   Genes: b1288

78. 3-oxoacyl-[acyl-carrier-protein] synthase (n-C14:1), EC 2.3.1.41
   cddec5eACP + H+ + Malonyl acyl carrier protein → 3ocmrs7eACP + acyl carrier protein + CO2  (cytosol)
   Genes: b2323

79. 3-oxoacyl-[acyl-carrier-protein] reductase (n-C14:1), EC 1.1.1.100
   3ocmrs7eACP + H+ + NADPH → 3hcmrs7eACP + NADP+  (cytosol)
   Genes: b1093

80. 3-hydroxyacyl-[acyl-carrier-protein] dehydratase (n-C14:1), EC 4.2.1.61
   3hcmrs7eACP → H2O + t3c7mrseACP  (cytosol)
   Genes: b0954 or b0180

81. Enoyl-[acyl-carrier-protein] reductase (NADPH) (n-C14:1), EC 1.3.1.10
   H+ + NADPH + t3c7mrseACP → NADP+ + tdeACP  (cytosol)
   Genes: b1288

82. Fatty-acyl-ACP hydrolase, EC 3.1.2.14
   H2O + tdeACP → acyl carrier protein + H+ + ttdcea  (cytosol)
   Genes: b0404

83. Acyl-[acyl-carrier-protein] synthetase  (n-C18:0), EC 6.2.1.20
   acyl carrier protein + ATP + octadecanoate (n-C18:0) → AMP + ocdcaACP + Diphosphate  (cytosol)
   Genes: b1094 and b2836

84. Acyl-[acyl-carrier-protein] synthetase  (n-C12:0)
   acyl carrier protein + ATP + Dodecanoate (n-C12:0) → AMP + Dodecanoyl acyl carrier protein + Diphosphate  (cytosol)
   Genes: b1094 and b2836

85. Fatty-acyl-ACP hydrolase, EC 3.1.2.21
   Dodecanoyl acyl carrier protein + H2O → acyl carrier protein + Dodecanoate (n-C12:0) + H+  (cytosol)
   Genes: b0404

86. Enoyl-[acyl-carrier-protein] reductase (NADH) (n-C14:1), EC 1.3.1.9
   H+ + NADH + t3c7mrseACP → NAD+ + tdeACP  (cytosol)
   Genes: b1288

87. Enoyl-[acyl-carrier-protein] reductase (NADH) (n-C12:1), EC 1.3.1.9
   H+ + NADH + trans-3-cis-5-dodecenoyl-[acyl-carrier protein] → cddec5eACP + NAD+  (cytosol)
   Genes: b1288

88. Enoyl-[acyl-carrier-protein] reductase (NADPH) (n-C10:0), EC 2.3.1.86
   H+ + NADPH + trans-Dec-2-enoyl-[acyl-carrier protein] → Decanoyl acyl carrier protein + NADP+  (cytosol)
   Genes: b1288

89. Fatty-acyl-ACP hydrolase, EC 3.1.2.21
   Decanoyl acyl carrier protein + H2O → acyl carrier protein + Decanoate (n-C10:0) + H+  (cytosol)
   Genes: b0404

90. Enoyl-[acyl-carrier-protein] reductase (NADH) (n-C10:0), EC 2.3.1.-
   H+ + NADH + trans-Dec-2-enoyl-[acyl-carrier protein] → Decanoyl acyl carrier protein + NAD+  (cytosol)
   Genes: b1288

91. Fatty-acyl-ACP hydrolase, EC 3.1.2.21
   H2O + Octanoyl acyl carrier protein → acyl carrier protein + H+ + octanoate (n-C8:0)  (cytosol)
   Genes: b0404

92. Enoyl-[acyl-carrier-protein] reductase (NADPH) (n-C14:0), EC 2.3.1.86
   H+ + NADPH + trans-Tetradec-2-enoyl-[acyl-carrier protein] → Tetradecanoyl acyl carrier protein + NADP+  (cytosol)
   Genes: b1288

93. Enoyl-[acyl-carrier-protein] reductase (NADH) (n-C12:0), EC 2.3.1.-
   H+ + NADH + trans-Dodec-2-enoyl-[acyl-carrier protein] → Dodecanoyl acyl carrier protein + NAD+  (cytosol)
   Genes: b1288

94. Enoyl-[acyl-carrier-protein] reductase (NADPH) (n-C16:1), EC 1.3.1.10
   H+ + NADPH + t3c9palmeACP → hdeACP + NADP+  (cytosol)
   Genes: b1288

95. Enoyl-[acyl-carrier-protein] reductase (NADH) (n-C16:0), EC 1.3.1.9
   H+ + NADH + trans-Hexadec-2-enoyl-[acyl-carrier protein] → NAD+ + Hexadecanoyl acyl carrier protein  (cytosol)
   Genes: b1288

96. Fatty-acid-CoA ligase (octadecanoate transport via vectoral Co-A coupling)
   Octadecanoate (n-C18:0) [periplasm] + ATP [cytosol] + CoA [cytosol] + H+ [periplasm] → AMP [cytosol] + H+ [cytosol] + Diphosphate [cytosol] + Stearoyl-CoA (n-C18:0CoA) [cytosol]
   Genes: b1701 or b1805

97. Fatty-acid-CoA thioesterase (octadecanoate), EC 3.1.2.2
   H2O + Stearoyl-CoA (n-C18:0CoA) → CoA + H+ + octadecanoate (n-C18:0)  (cytosol)
   Genes: b0452

98. Undecaprenyl-diphosphatase
   H2O + Undecaprenyl diphosphate → H+ + Phosphate + Undecaprenyl phosphate  (cytosol)
   Genes: b0841 or b1278 or b3057

99. Undecaprenyl-diphosphatase (periplasm)
   H2O + Undecaprenyl diphosphate → Undecaprenyl phosphate + H+ + Phosphate  (periplasm)
   Genes: b1278 or b3057 or b0841

100. Fatty-acid-CoA ligase (octanoate transport via vectoral Co-A coupling)
   ATP [cytosol] + CoA [cytosol] + H+ [periplasm] + Octanoate (n-C8:0) [periplasm] → AMP [cytosol] + H+ [cytosol] + Octanoyl-CoA (n-C8:0CoA) [cytosol] + Diphosphate [cytosol]
   Genes: b1805 or b1701

101. Fatty-acid-CoA thioesterase (octanoate)
   H2O + Octanoyl-CoA (n-C8:0CoA) → CoA + H+ + octanoate (n-C8:0)  (cytosol)
   Genes: b0452

102. Fatty-acid-CoA ligase (hexanoate transport via vectoral Co-A coupling)
   ATP [cytosol] + CoA [cytosol] + H+ [periplasm] + Hexanoate (n-C6:0) [periplasm] → AMP [cytosol] + H+ [cytosol] + Hexanoyl-CoA (n-C6:0CoA) [cytosol] + Diphosphate [cytosol]
   Genes: b1805 or b1701

103. Fatty-acid-CoA thioesterase (hexanoate)
   H2O + Hexanoyl-CoA (n-C6:0CoA) → CoA + H+ + Hexanoate (n-C6:0)  (cytosol)
   Genes: b0452

104. Fatty-acid-CoA ligase (decanoate transport via vectoral Co-A coupling)
   Decanoate (n-C10:0) [periplasm] + ATP [cytosol] + CoA [cytosol] + H+ [periplasm] → AMP [cytosol] + Decanoyl-CoA (n-C10:0CoA) [cytosol] + H+ [cytosol] + Diphosphate [cytosol]
   Genes: b1805 or b1701

105. Fatty-acid-CoA thioesterase (decanoate), EC 3.1.2.2
   Decanoyl-CoA (n-C10:0CoA) + H2O → CoA + Decanoate (n-C10:0) + H+  (cytosol)
   Genes: b0452

106. Fatty-acid-CoA ligase (dodecanoate transport via vectoral Co-A coupling)
   ATP [cytosol] + CoA [cytosol] + Dodecanoate (n-C12:0) [periplasm] + H+ [periplasm] → AMP [cytosol] + Dodecanoyl-CoA (n-C12:0CoA) [cytosol] + H+ [cytosol] + Diphosphate [cytosol]
   Genes: b1701 or b1805

107. Fatty-acid-CoA thioesterase (dodecanoate), EC 3.1.2.2
   Dodecanoyl-CoA (n-C12:0CoA) + H2O → CoA + Dodecanoate (n-C12:0) + H+  (cytosol)
   Genes: b0452

108. Fatty-acid-CoA ligase (tetradecanoate transport via vectoral Co-A coupling)
   ATP [cytosol] + CoA [cytosol] + H+ [periplasm] + Tetradecanoate (n-C14:0) [periplasm] → AMP [cytosol] + H+ [cytosol] + Diphosphate [cytosol] + Tetradecanoyl-CoA (n-C14:0CoA) [cytosol]
   Genes: b1701 or b1805

109. Fatty-acid-CoA thioesterase (tetradecanoate), EC 3.1.2.2
   H2O + Tetradecanoyl-CoA (n-C14:0CoA) → CoA + H+ + tetradecanoate (n-C14:0)  (cytosol)
   Genes: b0452

110. D-alanine-D-alanine ligase (reversible), EC 6.3.2.4
   2 D-Alanine + ATP ⇌ ADP + D-Alanyl-D-alanine + H+ + Phosphate  (cytosol)
   Genes: b0381 or b0092

111. Fatty-acid-CoA ligase (octadecenoate transport via vectoral Co-A coupling)
   ATP [cytosol] + CoA [cytosol] + H+ [periplasm] + Octadecenoate (n-C18:1) [periplasm] → AMP [cytosol] + H+ [cytosol] + Octadecenoyl-CoA (n-C18:1CoA) [cytosol] + Diphosphate [cytosol]
   Genes: b1805 or b1701

112. Fatty-acid-CoA thioesterase (octadecenoate)
   H2O + Octadecenoyl-CoA (n-C18:1CoA) → CoA + H+ + octadecenoate (n-C18:1)  (cytosol)
   Genes: b0452

113. Fatty-acid-CoA ligase (tetradecenoate transport via vectoral Co-A coupling)
   ATP [cytosol] + CoA [cytosol] + H+ [periplasm] + Tetradecenoate (n-C14:1) [periplasm] → AMP [cytosol] + H+ [cytosol] + Diphosphate [cytosol] + Tetradecenoyl-CoA (n-C14:1CoA) [cytosol]
   Genes: b1701 or b1805

114. Fatty-acid-CoA thioesterase (tetradecenoate)
   H2O + Tetradecenoyl-CoA (n-C14:1CoA) → CoA + H+ + ttdcea  (cytosol)
   Genes: b0452

115. Fatty-acid-CoA ligase (hexadecenoate transport via vectoral Co-A coupling)
   ATP [cytosol] + CoA [cytosol] + H+ [periplasm] + Hexadecenoate (n-C16:1) [periplasm] → AMP [cytosol] + H+ [cytosol] + Hexadecenoyl-CoA (n-C16:1CoA) [cytosol] + Diphosphate [cytosol]
   Genes: b1805 or b1701

116. Fatty-acid-CoA thioesterase (hexadecenoate)
   H2O + Hexadecenoyl-CoA (n-C16:1CoA) → CoA + H+ + hdcea  (cytosol)
   Genes: b0452

117. 3-oxoacyl-[acyl-carrier-protein] reductase (n-C4:0), EC 1.1.1.100
   Acetoacetyl acyl carrier protein + H+ + NADPH ⇌ (3R)-3-Hydroxyacyl-[acyl-carrier protein] + NADP+  (cytosol)
   Genes: b1093

118. 3-hydroxyacyl-[acyl-carrier-protein] dehydratase (n-C4:0), EC 4.2.1.58
   (3R)-3-Hydroxyacyl-[acyl-carrier protein] → But-2-enoyl-[acyl-carrier protein] + H2O  (cytosol)
   Genes: b0954 or b0180

119. Enoyl-[acyl-carrier-protein] reductase (NADPH) (n-C4:0), EC 2.3.1.86
   But-2-enoyl-[acyl-carrier protein] + H+ + NADPH → Butyryl acyl carrier protein + NADP+  (cytosol)
   Genes: b1288

120. 3-oxoacyl-[acyl-carrier-protein] synthase (n-C6:0), EC 2.3.1.86
   Butyryl acyl carrier protein + H+ + Malonyl acyl carrier protein → 3 Oxohexanoyl acyl carrier protein + acyl carrier protein + CO2  (cytosol)
   Genes: b1095 or b2323

121. 3-oxoacyl-[acyl-carrier-protein] reductase (n-C6:0), EC 2.3.1.86, 2.3.1.-, 2.3.1.85, 1.1.1.100
   3 Oxohexanoyl acyl carrier protein + H+ + NADPH ⇌ (R)-3-Hydroxyhexanoyl-[acyl-carrier protein] + NADP+  (cytosol)
   Genes: b1093

122. 3-hydroxyacyl-[acyl-carrier-protein] dehydratase (n-C6:0), EC 2.3.1.85, 4.2.1.58, 2.3.1.86, 4.2.1.59, 2.3.1.-
   (R)-3-Hydroxyhexanoyl-[acyl-carrier protein] → H2O + trans-Hex-2-enoyl-[acyl-carrier protein]  (cytosol)
   Genes: b0954 or b0180

123. Enoyl-[acyl-carrier-protein] reductase (NADPH) (n-C6:0), EC 2.3.1.86
   H+ + NADPH + trans-Hex-2-enoyl-[acyl-carrier protein] → Hexanoyl acyl carrier protein + NADP+  (cytosol)
   Genes: b1288

124. 3-oxoacyl-[acyl-carrier-protein] synthase (n-C8:0), EC 2.3.1.86
   H+ + Hexanoyl acyl carrier protein + Malonyl acyl carrier protein → 3 Oxooctanoyl acyl carrier protein + acyl carrier protein + CO2  (cytosol)
   Genes: b2323 or b1095

125. 3-oxoacyl-[acyl-carrier-protein] reductase (n-C8:0), EC 2.3.1.86, 2.3.1.-, 2.3.1.85, 1.1.1.100
   3 Oxooctanoyl acyl carrier protein + H+ + NADPH ⇌ (R)-3-Hydroxyoctanoyl-[acyl-carrier protein] + NADP+  (cytosol)
   Genes: b1093

126. 3-hydroxyacyl-[acyl-carrier-protein] dehydratase (n-C8:0), EC 2.3.1.85, 4.2.1.58, 2.3.1.86, 4.2.1.61, 4.2.1.59, 2.3.1.-
   (R)-3-Hydroxyoctanoyl-[acyl-carrier protein] → H2O + trans-Oct-2-enoyl-[acyl-carrier protein]  (cytosol)
   Genes: b0954 or b0180

127. Enoyl-[acyl-carrier-protein] reductase (NADPH) (n-C8:0), EC 2.3.1.86
   H+ + NADPH + trans-Oct-2-enoyl-[acyl-carrier protein] → NADP+ + Octanoyl acyl carrier protein  (cytosol)
   Genes: b1288

128. Enoyl-[acyl-carrier-protein] reductase (NADH) (n-C8:0), EC 2.3.1.-
   H+ + NADH + trans-Oct-2-enoyl-[acyl-carrier protein] → NAD+ + Octanoyl acyl carrier protein  (cytosol)
   Genes: b1288

129. Enoyl-[acyl-carrier-protein] reductase (NADH) (n-C6:0), EC 2.3.1.-
   H+ + NADH + trans-Hex-2-enoyl-[acyl-carrier protein] → Hexanoyl acyl carrier protein + NAD+  (cytosol)
   Genes: b1288

130. Enoyl-[acyl-carrier-protein] reductase (NADH) (n-C4:0), EC 2.3.1.-
   But-2-enoyl-[acyl-carrier protein] + H+ + NADH → Butyryl acyl carrier protein + NAD+  (cytosol)
   Genes: b1288

131. 5-keto-4-deoxyuronate isomerase
   4-Deoxy-L-threo-5-hexosulose uronate → "2,5-Diketo-3-deoxy-D-gluconate"  (cytosol)
   Genes: b2843

132. ?-D-xyloside xylohydrolase
   Isoprimeverose + H2O → D-Glucose + D-Xylose  (cytosol)
   Genes: b3656

133. GDP-4-oxo-L-fucose reductase, EC 1.1.1.271
   GDP-4-oxo-L-fucose + H+ + NADPH → GDP-L-fucose + NADP+  (cytosol)
   Genes: b2052

134. GDP-D-mannose dehydratase, EC 4.2.1.47
   GDP-D-mannose → GDP-4-dehydro-6-deoxy-D-mannose + H2O  (cytosol)
   Genes: b2053

135. GDP-4-dehydro-6-deoxy-D-mannose epimerase
   GDP-4-dehydro-6-deoxy-D-mannose → GDP-4-oxo-L-fucose  (cytosol)
   Genes: b2052

136. Mannose-1-phosphate guanylyltransferase (GDP), EC 2.7.7.22
   GDP + H+ + D-Mannose 1-phosphate → GDP-D-mannose + Phosphate  (cytosol)
   Genes: b2049

137. GDP-mannose mannosyl hydrolase
   GDP-D-mannose + H2O → GDP + H+ + man  (cytosol)
   Genes: b2051

138. GDP-mannose phyrophosphatase, EC 3.6.1.-, 3.6.1.21
   GDP-D-mannose + H2O → GMP + 2 H+ + D-Mannose 1-phosphate  (cytosol)
   Genes: b2467

Genes: b3176, b3730, b3189, b3967, b3786, b2052, b1094, b2836, b2039, b3789, b3788, b2041, b2036, b2038, b2040, b3972, b0087, b0090, b3790, b1236, b0085, b0091, b0088, b2053, b0086, b3729, b2441, b2440, b2049, b2533, b2028, b3791, b3787, b3794, b3784, b4481, b1701, b1805, b0841, b1278, b3057, b0452, b2051, b0381, b0092, b0954, b2323, b1288, b1093, b0180, b1095, b2843, b0404, b2467, b3656, b1021, b1022, b2047